Cardiolipin Biosynthesis CL(22:6(4Z,7Z,10Z,13Z,16Z,19Z)/18:4(6Z,9Z,12Z,15Z)/18:1(9Z)/18:0) (SMP0709319)

Organism: Rattus norvegicus
Category: Metabolite Pathway / Metabolic

Summary
Cardiolipin (CL) is an important component of the inner mitochondrial membrane where it constitutes about 20% of the total lipid composition. It is essential for the optimal function of numerous enzymes that are involved in mitochondrial energy metabolism (Wikipedia). Cardiolipin biosynthesis occurs mainly in the mitochondria, but there also exists an alternative synthesis route for CDP-diacylglycerol that takes place in the endoplasmic reticulum. This second route may supplement this pathway. All membrane-localized enzymes are coloured dark green in the image. First, dihydroxyacetone phosphate (or glycerone phosphate) from glycolysis is used by the cytosolic enzyme glycerol-3-phosphate dehydrogenase [NAD(+)] to synthesize sn-glycerol 3-phosphate. Second, the mitochondrial outer membrane enzyme glycerol-3-phosphate acyltransferase esterifies an acyl-group to the sn-1 position of sn-glycerol 3-phosphate to form 1-acyl-sn-glycerol 3-phosphate (lysophosphatidic acid or LPA). Third, the enzyme 1-acyl-sn-glycerol-3-phosphate acyltransferase converts LPA into phosphatidic acid (PA or 1,2-diacyl-sn-glycerol 3-phosphate) by esterifying an acyl-group to the sn-2 position of the glycerol backbone. PA is then transferred to the inner mitochondrial membrane to continue cardiolipin synthesis. Fourth, magnesium-dependent phosphatidate cytidylyltransferase catalyzes the conversion of PA into CDP-diacylglycerol. Fifth, CDP-diacylglycerol--glycerol-3-phosphate 3-phosphatidyltransferase synthesizes phosphatidylglycerophosphate (PGP). Sixth, phosphatidylglycerophosphatase and protein-tyrosine phosphatase dephosphorylates PGP to form phosphatidylglycerol (PG). Last, cardiolipin synthase catalyzes the synthesis of cardiolipin by transferring a phosphatidyl group from a second CDP-diacylglycerol to PG. It requires a divalent metal cation cofactor.

References
PMID 15057822, PMID 22673903, PMID 15489334, PMID 15632090